Cardiolipin Biosynthesis CL(i-13:0/i-17:0/i-12:0/i-16:0) (SMP0058624, PW059549)

Organism: Homo sapiens
Category: Disease

Summary
Cardiolipin (CL) is an important component of the inner mitochondrial membrane where it constitutes about 20% of the total lipid composition. It is essential for the optimal function of numerous enzymes that are involved in mitochondrial energy metabolism. (Wikipedia) Cardiolipin biosynthesis occurs mainly in the mitochondria, but there also exists an alternative synthesis route for CDP-diacylglycerol that takes place in the endoplasmic reticulum. This second route may supplement this pathway. All membrane-localized enzymes are coloured dark green in the image. First, dihydroxyacetone phosphate (or glycerone phosphate) from glycolysis is used by the cytosolic enzyme glycerol-3-phosphate dehydrogenase [NAD(+)] to synthesize sn-glycerol 3-phosphate. Second, the mitochondrial outer membrane enzyme glycerol-3-phosphate acyltransferase esterifies an acyl-group to the sn-1 position of sn-glycerol 3-phosphate to form 1-acyl-sn-glycerol 3-phosphate (lysophosphatidic acid or LPA). Third, the enzyme 1-acyl-sn-glycerol-3-phosphate acyltransferase converts LPA into phosphatidic acid (PA or 1,2-diacyl-sn-glycerol 3-phosphate) by esterifying an acyl-group to the sn-2 position of the glycerol backbone. PA is then transferred to the inner mitochondrial membrane to continue cardiolipin synthesis. Fourth, magnesium-dependent phosphatidate cytidylyltransferase catalyzes the conversion of PA into CDP-diacylglycerol. Fifth, CDP-diacylglycerol--glycerol-3-phosphate 3-phosphatidyltransferase synthesizes phosphatidylglycerophosphate (PGP). Sixth, phosphatidylglycerophosphatase and protein-tyrosine phosphatase dephosphorylates PGP to form phosphatidylglycerol (PG). Last, cardiolipin synthase catalyzes the synthesis of cardiolipin by transferring a phosphatidyl group from a second CDP-diacylglycerol to PG. It requires a divalent metal cation cofactor. Newly synthesized cardiolipins undergo remodeling, a process carried out by the enzyme tafazzin. A mutated tafazzin gene disrupts this post-synthetic remodeling and causes Barth syndrome (BTHS), an X-linked human disease (PMID: 16973164). BTHS patients seem to lack acyl specificity and consequently, many potential cardiolipin species can exist (PMID: 16226238).

Reactions and transport
1. NADH + Dihydroxyacetone phosphate + Hydrogen Ion => NAD + Glycerol 3-phosphate; catalyst: Glycerol-3-phosphate dehydrogenase [NAD(+)], cytoplasmic (GPD1)
2. Isotridecanoyl-CoA + Glycerol 3-phosphate => Coenzyme A + LPA(i-13:0/0:0); catalyst: Glycerol-3-phosphate acyltransferase 1, mitochondrial (GPAM)
3. LPA(i-13:0/0:0) + Isoheptadecanoyl-CoA => Coenzyme A + PA(i-13:0/i-17:0); catalyst: 1-acyl-sn-glycerol-3-phosphate acyltransferase epsilon (AGPAT5)
4. Cytidine triphosphate + PA(i-13:0/i-17:0) => CDP-DG(i-13:0/i-17:0) + Pyrophosphate; catalyst: Phosphatidate cytidylyltransferase 2 (CDS2); EC 2.7.7.41
5. CDP-DG(i-13:0/i-17:0) + Glycerol 3-phosphate => Cytidine monophosphate + PGP(i-13:0/i-17:0); catalyst: CDP-diacylglycerol--glycerol-3-phosphate 3-phosphatidyltransferase, mitochondrial (PGS1); EC 2.7.8.5
6. Water + PGP(i-13:0/i-17:0) => PG(i-13:0/i-17:0) + Phosphate; catalyst: Phosphatidylglycerophosphatase and protein-tyrosine phosphatase 1 (PTPMT1)
7. CDP-DG(i-12:0/i-16:0) + PG(i-13:0/i-17:0) => Cytidine monophosphate + CL(i-13:0/i-17:0/i-12:0/i-16:0); catalyst: Cardiolipin synthase (CRLS1)

Linked pathways
Glycolysis via Dihydroxyacetone phosphate

Proteins
Phosphatidate cytidylyltransferase 2 (CDS2, O95674); Cardiolipin synthase (CRLS1, Q9UJA2); CDP-diacylglycerol--glycerol-3-phosphate 3-phosphatidyltransferase, mitochondrial (PGS1, Q32NB8); Glycerol-3-phosphate acyltransferase 1, mitochondrial (GPAM, Q9HCL2); Glycerol-3-phosphate dehydrogenase [NAD(+)], cytoplasmic (GPD1, P21695); Phosphatidylglycerophosphatase and protein-tyrosine phosphatase 1 (PTPMT1, Q8WUK0); 1-acyl-sn-glycerol-3-phosphate acyltransferase epsilon (AGPAT5, Q9NUQ2)

Metabolites
CDP-DG(i-12:0/i-16:0); CDP-DG(i-13:0/i-17:0); CL(i-13:0/i-17:0/i-12:0/i-16:0); Coenzyme A; Cytidine monophosphate; Cytidine triphosphate; Dihydroxyacetone phosphate; Glycerol 3-phosphate; Hydrogen Ion; Isoheptadecanoyl-CoA; Isotridecanoyl-CoA; LPA(i-13:0/0:0); NAD; NADH; PA(i-13:0/i-17:0); PG(i-13:0/i-17:0); PGP(i-13:0/i-17:0); Phosphate; Pyrophosphate; Water

References
PMID 16678169, PMID 21173190, PMID 22409430, PMID 18238778, PMID 16460752, PMID 24549054, PMID 7772607, PMID 14702039, PMID 17974005